O-Antigen nucleotide sugar biosynthesis - Winogradskyella sp. J14-2
KEGG pathway wij00541
Organism: Winogradskyella sp. J14-2 (Prokaryotes > Bacteria > Bacteroidota > Winogradskyella)
Projected from a reference pathway through KEGG orthologs, so not all of it need apply to this organism.
Class: Metabolism > Glycan biosynthesis and metabolism

dTDP-L-Rha biosynthesis, Glc-1P => dTDP-L-Rha (module M00793, complete in this genome):
1. D-Glucose 1-phosphate => dTDP-glucose. dTTP + D-Glucose 1-phosphate <=> Diphosphate + dTDP-glucose (R02328, EC 2.7.7.24). Catalysed by glucose-1-phosphate thymidylyltransferase: BWZ20_09225, BWZ20_09500.
2. dTDP-glucose => dTDP-4-oxo-6-deoxy-D-glucose. dTDP-glucose <=> dTDP-4-oxo-6-deoxy-D-glucose + H2O (R06513, EC 4.2.1.46). Catalysed by dTDP-glucose 4,6-dehydratase: BWZ20_09220.
3. dTDP-4-oxo-6-deoxy-D-glucose <=> dTDP-4-dehydro-beta-L-rhamnose (R06514, EC 5.1.3.13). Catalysed by dTDP-4-dehydrorhamnose 3,5-epimerase: BWZ20_09230.
4. dTDP-4-dehydro-beta-L-rhamnose => dTDP-L-rhamnose. dTDP-L-rhamnose + NADP+ <=> dTDP-4-dehydro-beta-L-rhamnose + NADPH + H+ (R02777, EC 1.1.1.133). Catalysed by dTDP-4-dehydrorhamnose reductase: BWZ20_09235.

UDP-GalNAcA biosynthesis, UDP-GlcNAc => UDP-GalNAcA (module M01036, complete in this genome):
1. UDP-N-acetyl-alpha-D-glucosamine => UDP-N-acetyl-2-amino-2-deoxy-D-glucuronate. UDP-N-acetyl-alpha-D-glucosamine + 2 NAD+ + H2O <=> UDP-N-acetyl-2-amino-2-deoxy-D-glucuronate + 2 NADH + 2 H+ (R00421, EC 1.1.1.136). Catalysed by UDP-N-acetyl-D-glucosamine/UDP-N-acetyl-D-galactosamine dehydrogenase: BWZ20_04260.
2. UDP-N-acetyl-2-amino-2-deoxy-D-glucuronate <=> UDP-N-acetyl-D-galactosaminuronic acid (R08706, EC 5.1.3.45). Catalysed by UDP-N-acetylglucosamine/UDP-N-acetyl-alpha-D-glucosaminouronate 4-epimerase: BWZ20_04255.
3. From the substrate of step 1: UDP-N-acetyl-alpha-D-glucosamine <=> UDP-N-acetyl-D-galactosamine (R00418, EC 5.1.3.7). Catalysed by UDP-N-acetylglucosamine/UDP-N-acetyl-alpha-D-glucosaminouronate 4-epimerase: BWZ20_04255.
4. UDP-N-acetyl-D-galactosamine => UDP-N-acetyl-D-galactosaminuronic acid. UDP-N-acetyl-D-galactosamine + 2 NAD+ + H2O <=> UDP-N-acetyl-D-galactosaminuronic acid + 2 NADH + 2 H+ (R06894, EC 1.1.1.-). Catalysed by UDP-N-acetyl-D-glucosamine/UDP-N-acetyl-D-galactosamine dehydrogenase: BWZ20_04260.

CMP-Pse5Ac7Ac biosynthesis, UDP-GlcNAc => CMP-Pse5Ac7Ac (module M01007, partly present):
1. UDP-N-acetyl-alpha-D-glucosamine => UDP-2-acetamido-2,6-dideoxy-beta-L-arabino-hexos-4-ulose. UDP-N-acetyl-alpha-D-glucosamine <=> UDP-2-acetamido-2,6-dideoxy-beta-L-arabino-hexos-4-ulose + H2O (R09697, EC 4.2.1.115). Catalysed by UDP-N-acetylglucosamine 4,6-dehydratase: BWZ20_09265.
2. UDP-2-acetamido-2,6-dideoxy-beta-L-arabino-hexos-4-ulose => UDP-4-amino-4,6-dideoxy-N-acetyl-beta-L-altrosamine. Reaction R09825. No gene is listed for this step.
3. UDP-4-amino-4,6-dideoxy-N-acetyl-beta-L-altrosamine => UDP-2,4-bis(acetamido)-2,4,6-trideoxy-beta-L-altropyranose. Reaction R09842. No gene is listed for this step.
4. UDP-2,4-bis(acetamido)-2,4,6-trideoxy-beta-L-altropyranose => 2,4-Bis(acetamido)-2,4,6-trideoxy-beta-L-altropyranose. UDP-2,4-bis(acetamido)-2,4,6-trideoxy-beta-L-altropyranose + H2O <=> 2,4-Bis(acetamido)-2,4,6-trideoxy-beta-L-altropyranose + UDP (R09834, EC 3.6.1.57). Catalysed by UDP-2,4-diacetamido-2,4,6-trideoxy-beta-L-altropyranose hydrolase: BWZ20_09280.
5. 2,4-Bis(acetamido)-2,4,6-trideoxy-beta-L-altropyranose => Pseudaminic acid. 2,4-Bis(acetamido)-2,4,6-trideoxy-beta-L-altropyranose + Phosphoenolpyruvate + H2O <=> Pseudaminic acid + Orthophosphate (R09841, EC 2.5.1.97). Catalysed by pseudaminic acid synthase: BWZ20_09290.
6. Pseudaminic acid => CMP-pseudaminic acid. Pseudaminic acid + CTP <=> CMP-pseudaminic acid + Diphosphate (R09843, EC 2.7.7.81). Catalysed by pseudaminic acid cytidylyltransferase: BWZ20_09275.

CMP-Neu5Ac biosynthesis, bacteria, UDP-GlcNAc => CMP-Neu5Ac (module M00922, partly present):
1. UDP-N-acetyl-alpha-D-glucosamine => N-Acetyl-D-mannosamine. UDP-N-acetyl-alpha-D-glucosamine + H2O <=> N-Acetyl-D-mannosamine + UDP (R00414, EC 3.2.1.183). Catalysed by UDP-N-acetylglucosamine 2-epimerase (hydrolysing): BWZ20_04180.
2. N-Acetyl-D-mannosamine => N-Acetylneuraminate. N-Acetylneuraminate + Orthophosphate <=> N-Acetyl-D-mannosamine + Phosphoenolpyruvate + H2O (R01804, EC 2.5.1.56). Catalysed by N-acetylneuraminate synthase: BWZ20_04190.
3. N-Acetylneuraminate <=> CMP-N-acetylneuraminate. Reaction R01117. No gene is listed for this step.

Further reactions:
UDP-glucose => UDP-glucuronate. UDP-glucose + H2O + 2 NAD+ <=> UDP-glucuronate + 2 NADH + 2 H+ (R00286, EC 1.1.1.22). Catalysed by UDPglucose 6-dehydrogenase: BWZ20_01975, BWZ20_07080.
N-Acetyl-D-mannosamine 6-phosphate <=> N-Acetylneuraminate 9-phosphate. N-Acetylneuraminate 9-phosphate + Orthophosphate <=> N-Acetyl-D-mannosamine 6-phosphate + Phosphoenolpyruvate + H2O (R04435, EC 2.5.1.56). Catalysed by N-acetylneuraminate synthase: BWZ20_04190.
UDP-2-acetamido-2-deoxy-alpha-D-ribo-hex-3-uluronate => UDP-2-acetamido-3-amino-2,3-dideoxy-alpha-D-glucuronate. UDP-2-acetamido-2-deoxy-alpha-D-ribo-hex-3-uluronate + L-Glutamate <=> UDP-2-acetamido-3-amino-2,3-dideoxy-alpha-D-glucuronate + 2-Oxoglutarate (R10141, EC 2.6.1.98). Catalysed by UDP-2-acetamido-2-deoxy-ribo-hexuluronate aminotransferase: BWZ20_11090.
GDP-4-dehydro-6-deoxy-D-mannose => GDP-4-amino-4,6-dideoxy-alpha-D-mannose. GDP-4-amino-4,6-dideoxy-alpha-D-mannose + 2-Oxoglutarate <=> GDP-4-dehydro-6-deoxy-D-mannose + L-Glutamate (R10460, EC 2.6.1.102). Catalysed by perosamine synthetase: BWZ20_06360.
UDP-N-acetyl-alpha-D-glucosamine <=> UDP-N-acetyl-D-mannosamine (R00420, EC 5.1.3.14). Catalysed by UDP-N-acetylglucosamine 2-epimerase (non-hydrolysing): BWZ20_06270.
D-Mannose 1-phosphate <=> GDP-mannose. GTP + D-Mannose 1-phosphate <=> Diphosphate + GDP-mannose (R00885, EC 2.7.7.13). Catalysed by mannose-1-phosphate guanylyltransferase: BWZ20_11855.

Other genes on the map:
BWZ20_11095: UDP-glucose 4-epimerase GalE [K01784; EC 5.1.3.2]
BWZ20_01970: NAD-dependent epimerase [K08679; EC 5.1.3.6]
BWZ20_04850: mannose-6-phosphate isomerase [K01809; EC 5.3.1.8]
BWZ20_00830: phosphoglucosamine mutase [K01840; EC 5.4.2.8]

Modules complete in this genome:
CMP-KDO biosynthesis, ribulose-5P => CMP-KDO (M00063)
dTDP-L-Rha biosynthesis, Glc-1P => dTDP-L-Rha (M00793)
UDP-GalNAcA biosynthesis, UDP-GlcNAc => UDP-GalNAcA (M01036)
